Lipopolysaccharide Biosynthesis / Recycling in Streptomyces albus
Subsystem of KBase model GCF_000827005.1, a genome-scale metabolic model of Streptomyces albus. It holds 10 reactions.
The model file names no subsystems; reactions are grouped by the subsystem or pathway that their identifiers have in BiGG, VMH, KEGG or MetaCyc, so a group may be only a fragment of its pathway.

- ATP + heptosyl-heptosyl-kdo2-lipidA => ADP + 4 H+ + phospho-heptosyl-heptosyl-kdo2-lipidA in the cytosol. LPS heptose kinase I (LPS core synthesis), no gene assigned.
- ADP-L-glycero-D-manno-heptose + phospho-heptosyl-heptosyl-kdo2-lipidA => ADP + heptosyl-phospho-heptosyl-heptosyl-kdo2-lipidA in the cytosol. heptosyltransferase III (LPS core synthesis), no gene assigned.
- ATP + heptosyl-phospho-heptosyl-heptosyl-kdo2-lipidA => ADP + H+ + phospho-heptosyl-phospho-heptosyl-heptosyl-kdo2-lipidA in the cytosol. LPS heptose kinase II (LPS core synthesis), no gene assigned.
- CMP-KDO + phospho-heptosyl-phospho-heptosyl-heptosyl-kdo2-lipidA => CMP + H+ + kdo-phospho-heptosyl-phospho-heptosyl-heptosyl-kdo2-lipidA in the cytosol. 3-deoxy-D-manno-octulosonic acid transferase III (LPS core biosynthesis), no gene assigned.
- 4 H+ + dTDP-rhamnose + kdo-phospho-heptosyl-phospho-heptosyl-heptosyl-kdo2-lipidA => dTDP + inner core oligosaccharide lipid A in the cytosol. rhamnosyltransferase I (LPS core biosynthesis), no gene assigned.
- UDP-glucose + inner core oligosaccharide lipid A => UDP + 4 H+ + glucosyl-inner core oligosaccharide lipid A in the cytosol. glucosyltransferase I (LPS core synthesis), no gene assigned.
- UDP-glucose + glucosyl-inner core oligosaccharide lipid A => UDP + galactosyl-glucosyl-inner core oligosaccharide lipid A in the cytosol. galactosyltransferase I (LPS core synthesis), no gene assigned.
- UDP-glucose + galactosyl-glucosyl-inner core oligosaccharide lipid A => UDP + glucosyl-galactosyl-glucosyl-inner core oligosaccharide lipid A in the cytosol. glucosyltransferase II (LPS core synthesis), no gene assigned.
- UDP-glucose + glucosyl-galactosyl-glucosyl-inner core oligosaccharide lipid A => UDP + glucosyl-glucosyl-galactosyl-glucosyl-inner core oligosaccharide lipid A in the cytosol. glucosyltransferase III (LPS core synthesis), no gene assigned.
- ADP-L-glycero-D-manno-heptose + glucosyl-glucosyl-galactosyl-glucosyl-inner core oligosaccharide lipid A => ADP + core oligosaccharide lipid A in the cytosol. heptosyltransferase IV (LPS core synthesis), no gene assigned.